One subsystem of Path2Models BMID000000142243, a genome-scale metabolic model of Desulfitobacterium dichloroeliminans (strain LMG P-21439 / DCA1): 5 reactions and 10 genes.
The model assigns no subsystems; reactions are grouped by the KEGG pathway of their KEGG reaction, so a group may be only a fragment of its pathway. Arrows are two-way because the pipeline did not curate directions.

- H(+) + NADH(2-) + acetoacetyl-CoA(4-) <-> (S)-3-hydroxybutanoyl-CoA(4-) + NAD(+) in the intracellular. (S)-3-Hydroxybutanoyl-CoA:NAD+ oxidoreductase (EC 1.1.1.157, 1.1.1.211, 1.1.1.35), encoded by Desdi_3264 or Desdi_0674 or Desdi_1984.
- H2O + crotonoyl-CoA(4-) <-> (S)-3-hydroxybutanoyl-CoA(4-) in the intracellular. (S)-3-Hydroxybutanoyl-CoA hydro-lyase (EC 4.2.1.-, 4.2.1.116, 4.2.1.17, 4.2.1.55), encoded by Desdi_1974.
- CoA + acetoacetyl-CoA(4-) <-> 2 acetyl-CoA(4-) in the intracellular. Acetyl-CoA:acetyl-CoA C-acetyltransferase (EC 2.3.1.16, 2.3.1.9), encoded by Desdi_1975 or Desdi_2706 or Desdi_2710 or Desdi_3432.
- 2 H(+) + 2 hydrogen peroxide + 2 superoxide + Cinnavalininate <-> 2 3-hydroxyanthranilate + 4 dioxygen in the intracellular. R02670 (EC 1.11.1.21, 1.11.1.6), encoded by Desdi_0992.
- H2O + L-tryptophan zwitterion <-> NH4(+) + pyruvate + indole in the intracellular. L-tryptophan indole-lyase (deaminating; pyruvate-forming) (EC 4.1.99.1), encoded by Desdi_0330.

Genes: Desdi_3264, Desdi_0674, Desdi_1984, Desdi_1975, Desdi_2706, Desdi_2710, Desdi_3432, Desdi_0992, Desdi_0330, Desdi_1974

Subsystem: Tryptophan metabolism